One subsystem of Generated by homology with MetaCyc database (JunGeng/Microbiota-D3), a genome-scale metabolic model of Lachnospiraceae bacterium 1 4 56FAA: 4 reactions and 4 genes.

- (S)-dihydroorotate + H2O <=> N-carbamoyl-L-aspartate + H+ in the system. dihydroorotase;dihydrooratase (EC 3.5.2.3), encoded by WP_009268255.1.
- carbamoyl phosphate + L-aspartate <=> N-carbamoyl-L-aspartate + H+ + phosphate in the system. aspartate carbamoyltransferase;aspartate transcarbamylase (EC 2.1.3.2), encoded by WP_009268255.1.
- 2 ATP + L-glutamine + hydrogencarbonate + H2O => 2 ADP + carbamoyl phosphate + L-glutamate + 2 H+ + phosphate in the system. carbamoyl phosphate synthase;carbamoyl-phosphate synthetase;carbamoyl phosphate synthetase;glutamine-dependent carbamoyl-phosphate synthase;carbamoyl-phosphate synthase (glutamine-hydrolysing) (EC 6.3.5.5), encoded by WP_009266217.1 or WP_009268255.1 or WP_009268632.1.
- orotidine 5'-phosphate + diphosphate <=> orotate + 5-phospho-alpha-D-ribose 1-diphosphate in the system. orotate phosphoribosyltransferase (EC 2.4.2.10), encoded by WP_009267108.1.

Genes: WP_009268255.1, WP_009266217.1, WP_009268632.1, WP_009267108.1

Subsystem: UMP biosynthesis II